One subsystem of AGORA 1.03 Lactobacillus animalis KCTC 3501, a genome-scale metabolic model of Lactobacillus animalis KCTC 3501: 20 reactions and 11 genes.

reaction | equation | compartment | EC | gene rule | PMID
1,4-beta-D-Glucan glucohydrolase | cellobiose + H2O → 2 D-glucose | cytosol | 3.2.1.21, 3.2.1.74 | g.3735.peg.893 or g.3735.peg.761 | -
beta-glucosidase (methyl-alpha-D-glucoside) | H2O + alpha-Methyl-D-glucoside ⇌ D-glucose + methanol | cytosol | - | g.3735.peg.893 or g.3735.peg.761 | -
beta-glucosidase | H2O + beta-Methylglucoside ⇌ D-glucose + methanol | cytosol | - | g.3735.peg.761 or g.3735.peg.893 | -
Maltose phosphorylase | Maltose + phosphate ⇌ beta D-Glucose 1-phosphate + D-glucose | cytosol | - | (g.3735.peg.123) and (g.3735.peg.123) | -
alpha,alpha-Trehalose:orthophosphate beta-D-glucosyltransferase | phosphate + Trehalose ⇌ beta D-Glucose 1-phosphate + D-glucose | cytosol | - | (g.3735.peg.123) and (g.3735.peg.123) | -
1,4-beta-D-Glucan glucohydrolase, reversible | cellobiose + H2O ⇌ 2 beta D-glucose | cytosol | - | g.3735.peg.893 or g.3735.peg.761 | -
Maltodextrin glucosidase (dextrin) | Dextrin + 5 H2O → 6 D-glucose | cytosol | - | g.3735.peg.1472 | -
beta-fructofuranosidase | H2O + Sucrose 6-phosphate → D-Fructose + D-Glucose 6-phosphate | cytosol | 3.2.1.26 | g.3735.peg.1769 or g.3735.peg.1092 | -
glycogen synthase (ADPGlc) | ADP alpha-D-glucoside(2-) → ADP + Glycogen + H+ | cytosol | 2.4.1.21 | g.3735.peg.1622 | -
glycogen phosphorylase | Glycogen + phosphate → D-Glucose 1-phosphate | cytosol | - | g.3735.peg.1489 | -
3 phospho D glyceroyl phosphate alpha D glucose 1 phosphate 6 phosphotransferase | 3-Phospho-D-glyceroyl phosphate + D-Glucose 1-phosphate ⇌ 3-Phospho-D-glycerate + Alpha-D-Glucose 1,6-bisphosphate | cytosol | - | g.3735.peg.105 | -
Isomaltose 6-alpha-D-glucanohydrolase | H2O + Isomaltose, Brachiose → 2 D-glucose | cytosol | - | g.3735.peg.1472 | -
maltose-6-phosphate hydrolase | H2O + Maltose 6-phosphate → D-Glucose 6-phosphate + D-glucose | cytosol | - | g.3735.peg.44 | -
Maltodextrin glucosidase (maltoheptaose) | H2O + maltoheptaose → D-glucose + Maltohexaose | cytosol | 3.2.1.20 | g.3735.peg.1472 | -
Maltodextrin glucosidase (maltohexaose) | H2O + Maltohexaose → D-glucose + maltopentaose | cytosol | 3.2.1.20 | g.3735.peg.1472 | -
Maltodextrin glucosidase (maltopentaose) | H2O + maltopentaose → D-glucose + Maltotetraose | cytosol | 3.2.1.20, 3.2.1.74 | g.3735.peg.1472 | -
Maltodextrin glucosidase (maltotetraose) | H2O + Maltotetraose → D-glucose + maltotriose | cytosol | - | g.3735.peg.1472 | -
Maltodextrin Glucosidase (Maltotriose) | H2O + maltotriose → D-glucose + Maltose | cytosol | 3.2.1.20 | g.3735.peg.1472 | -
Alpha-Glucosidase | H2O + Maltose → 2 D-glucose | cytosol | 3.2.1.20 | g.3735.peg.1472 | -
maltose O-acetyltransferase | Acetyl-CoA + Maltose ⇌ Acetyl-maltose + CoA | cytosol | 2.3.1.79 | g.3735.peg.1002 | -

Subsystem: Starch and sucrose metabolism